One subsystem of The Consensus Genome-Scale Metabolic Model of Yeast (hongzhonglu/digital_cell_course), a genome-scale metabolic model of Saccharomyces cerevisiae S288C: 9 reactions and 16 genes.

- glutathione + L-alanine => L-cysteinylglycine + L-gamma-glutamyl-L-alanine in the cytoplasm. g-glutamyltransferase (EC 2.3.2.2, 3.4.19.13), encoded by ECM38 [YLR299W].
- H2O + L-cysteinylglycine <=> L-cysteine + L-glycine in the cytoplasm. L-cysteinylglycine dipeptidase (EC 3.4.13.-), encoded by DUG1 [YFR044C]. added after new annotation (PR #142)
- H2O + R-S-Cysteinylglycine <=> L-glycine + S-Substituted L-cysteine in the cytoplasm. Cys-Gly metallodipeptidase DUG1 (EC 3.4.13.-) (Deficient in utilization of glutathione protein 1) (GSH degradosomal complex subunit DUG1), encoded by DUG1 [YFR044C]. added after new annotation (PR #142)
- 2 glutathione + hydrogen peroxide => glutathione disulfide + 2 H2O in the cytoplasm. glutathione peridoxase (EC 1.11.1.15, 1.11.1.9), encoded by URE2 [YNL229C] or GPX2 [YBR244W] or GRX1 [YCL035C] or GRX2 [YDR513W] or HYR1 [YIR037W] or GPX1 [YKL026C]. rxnDirection curated (PR #227)
- 2 glutathione + hydrogen peroxide => glutathione disulfide + 2 H2O in the mitochondrion. glutathione peroxidase, mitochondria, encoded by GRX5 [YPL059W]. PMID 12138088. rxnDirection curated (PR #227)
- H+ + hydrogen peroxide + TRX1 => 2 H2O + TRX1 disulphide in the peroxisome. hydrogen peroxide reductase (thioredoxin) (EC 1.11.1.15), encoded by (TRX2 [YGR209C] and AHP1 [YLR109W]) or (TRX1 [YLR043C] and AHP1 [YLR109W]). PMID 14640681. MetaNetX ID curated (PR #220) | model.S(608,437) curated (PR #222)
- NADPH + TRX1 disulphide => NADP(+) + TRX1 in the cytoplasm. thioredoxin reductase (NADPH) (EC 1.8.1.9), encoded by (TRR1 [YDR353W] and TRX2 [YGR209C]) or (TRR1 [YDR353W] and TRX1 [YLR043C]) or TRR1 [YDR353W]. alternative MetaNetX ID MNXR137353 (PR #220) | model.S(601,796) curated (PR #222)
- ATP + 2 H2O + 5-oxo-L-proline => ADP + H+ + L-glutamate + phosphate in the cytoplasm. 5-oxo-L-proline amidohydrolase (ATP-hydrolysing) (EC 3.5.2.9), encoded by OXP1 [YKL215C]. added after new annotation (PR #142) | MetaNetX ID curated (PR #220)
- S-adenosylmethioninamine + cadaverine => 5'-S-methyl-5'-thioadenosine + H+ + aminopropylcadaverine in the cytoplasm. S-adenosylmethioninamine:cadaverine 3-aminopropyltransferase (EC 2.5.1.16), encoded by SPE3 [YPR069C] or SPE4 [YLR146C]. New rxns from databases curation (PR #304)

Genes: ECM38, URE2, GPX2, GRX1, GRX2, HYR1, GPX1, GRX5, TRX2, AHP1, TRX1, TRR1, OXP1, DUG1, SPE3, SPE4

Subsystem: Glutathione metabolism